NT5003 (franciscozorrilla/melanie_screen_GEMs): Oxidative Phosphorylation
Organism: an organism or community that the file does not name
26 reactions and 32 genes.
The model file names no subsystems; reactions are grouped by the subsystem or pathway that their identifiers have in BiGG, VMH, KEGG or MetaCyc, so a group may be only a fragment of its pathway.

reaction | equation | compartment | EC | gene rule | PMID
ATPS4rpp: ATP synthase (four protons for one ATP) (periplasm) | ADP [cytosol] + Phosphate [cytosol] + 4 H+ [periplasm] => ATP [cytosol] + 3 H+ [cytosol] + H2O [cytosol] | several | 3.6.3.14 | NZ_CP069563_1_670 or NZ_CP069563_1_671 or NZ_CP069563_1_678 or (NZ_CP069563_1_675 and NZ_CP069563_1_678) or (NZ_CP069563_1_677 and NZ_CP069563_1_678) | -
CA2abc: Calcium transport via ABC system | ATP [cytosol] + H2O [cytosol] + Calcium [extracellular space] => ADP [cytosol] + Calcium [cytosol] + H+ [cytosol] + Phosphate [cytosol] | several | 3.6.3.8 | NZ_CP069563_1_3006 | -
CYTBD: Cytochrome oxidase bd (ubiquinol-8: 2 protons) | 2 H+ [cytosol] + 0.5 O2 [cytosol] + Ubiquinol-8 [cytosol] => H2O [cytosol] + Ubiquinone-8 [cytosol] + 2 H+ [extracellular space] | several | - | NZ_CP069563_1_1177 or (NZ_CP069563_1_1176 and NZ_CP069563_1_1177) | -
CYTBDpp: Cytochrome oxidase bd (ubiquinol-8: 2 protons) (periplasm) | 2 H+ [cytosol] + 0.5 O2 [cytosol] + Ubiquinol-8 [cytosol] => H2O [cytosol] + Ubiquinone-8 [cytosol] + 2 H+ [periplasm] | several | - | NZ_CP069563_1_1176 or NZ_CP069563_1_1177 or (NZ_CP069563_1_1176 and NZ_CP069563_1_1177) | -
L_LACD2: L-Lactate dehydrogenase (ubiquinone) | L-Lactate + Ubiquinone-8 => Pyruvate + Ubiquinol-8 | cytosol | 1.1.2.3 | NZ_CP069563_1_3667 and NZ_CP069563_1_3668 | -
POX: Pyruvate oxidase | H2O + Pyruvate + Ubiquinone-8 => Acetate + CO2 + Ubiquinol-8 | cytosol | - | NZ_CP069563_1_3877 | -
NADH16: NADH dehydrogenase (ubiquinone-8 & 3 protons) | 4 H+ [cytosol] + NADH [cytosol] + Ubiquinone-8 [cytosol] => NAD+ [cytosol] + Ubiquinol-8 [cytosol] + 3 H+ [extracellular space] | several | 1.6.5.3 | NZ_CP069563_1_2045 and NZ_CP069563_1_2047 | -
NADH16pp: NADH dehydrogenase (ubiquinone-8 & 3 protons) (periplasm) | 4 H+ [cytosol] + NADH [cytosol] + Ubiquinone-8 [cytosol] => NAD+ [cytosol] + Ubiquinol-8 [cytosol] + 3 H+ [periplasm] | several | 1.6.5.3 | NZ_CP069563_1_2045 or (NZ_CP069563_1_2045 and NZ_CP069563_1_2047) or (NZ_CP069563_1_2045 and NZ_CP069563_1_2048) | -
NADH2r | H+ + NADH + Ubiquinone => NAD+ + Ubiquinol | cytosol | - | NZ_CP069563_1_2047 | -
NADH5: NADH dehydrogenase (ubiquinone-8 ) | H+ + NADH + Ubiquinone-8 => NAD+ + Ubiquinol-8 | cytosol | - | NZ_CP069563_1_1452 or NZ_CP069563_1_2047 or NZ_CP069563_1_2053 or (NZ_CP069563_1_1318 and NZ_CP069563_1_1452) | -
TRDR: Thioredoxin reductase (NADPH) | H+ + NADPH + Oxidized thioredoxin => NADP+ + Reduced thioredoxin | cytosol | 1.8.1.9 | NZ_CP069563_1_153 or NZ_CP069563_1_1712 or NZ_CP069563_1_1892 or NZ_CP069563_1_2193 or NZ_CP069563_1_4085 or NZ_CP069563_1_67 or (NZ_CP069563_1_113 and NZ_CP069563_1_1892) or (NZ_CP069563_1_153 and NZ_CP069563_1_1892) or (NZ_CP069563_1_1892 and NZ_CP069563_1_2193) or (NZ_CP069563_1_1892 and NZ_CP069563_1_4084) | -
CYTBD2pp: Cytochrome oxidase bd (menaquinol-8: 2 protons) (periplasm) | 2 H+ [cytosol] + Menaquinol 8 [cytosol] + 0.5 O2 [cytosol] => H2O [cytosol] + Menaquinone 8 [cytosol] + 2 H+ [periplasm] | several | - | NZ_CP069563_1_1177 or (NZ_CP069563_1_1176 and NZ_CP069563_1_1177) | -
L_LACD3: L-Lactate dehydrogenase (menaquinone) | L-Lactate + Menaquinone 8 => Menaquinol 8 + Pyruvate | cytosol | 1.1.2.3 | NZ_CP069563_1_3667 and NZ_CP069563_1_3668 | -
TMAOR1e: Trimethylamine N-oxide reductase (menaquinol 8) | Menaquinol 8 [cytosol] + H+ [extracellular space] + Trimethylamine N-oxide [extracellular space] => Menaquinone 8 [cytosol] + H2O [extracellular space] + Trimethylamine [extracellular space] | several | - | NZ_CP069563_1_2438 | -
NADH10: NADH dehydrogenase (menaquinone-8 & 0 protons) | H+ + Menaquinone 8 + NADH => Menaquinol 8 + NAD+ | cytosol | - | NZ_CP069563_1_1452 or NZ_CP069563_1_2047 or (NZ_CP069563_1_1318 and NZ_CP069563_1_1452) | -
TMAOR1pp: Trimethylamine N-oxide reductase (menaquinol 8) (periplasm) | Menaquinol 8 [cytosol] + H+ [periplasm] + Trimethylamine N-oxide [periplasm] => Menaquinone 8 [cytosol] + H2O [periplasm] + Trimethylamine [periplasm] | several | - | NZ_CP069563_1_2438 | -
NADH17pp: NADH dehydrogenase (menaquinone-8 & 3 protons) (periplasm) | 4 H+ [cytosol] + Menaquinone 8 [cytosol] + NADH [cytosol] => Menaquinol 8 [cytosol] + NAD+ [cytosol] + 3 H+ [periplasm] | several | 1.6.5.3 | NZ_CP069563_1_2045 or (NZ_CP069563_1_2045 and NZ_CP069563_1_2047) or (NZ_CP069563_1_2046 and NZ_CP069563_1_2047) or (NZ_CP069563_1_2045 and NZ_CP069563_1_2047 and NZ_CP069563_1_2049 and NZ_CP069563_1_2051 and NZ_CP069563_1_2052 and NZ_CP069563_1_2053) | -
NADH7: NADH dehydrogenase (menaquinone-8 & 2 protons) | 3 H+ [cytosol] + Menaquinone 8 [cytosol] + NADH [cytosol] => Menaquinol 8 [cytosol] + NAD+ [cytosol] + 2 H+ [extracellular space] | several | 1.6.5.3 | (NZ_CP069563_1_1318 and NZ_CP069563_1_1452) or (NZ_CP069563_1_2045 and NZ_CP069563_1_2047) | -
CYTBDpp_1: Cytochrome oxidase bd (plastocianine-8  2 protons) (periplasm) | 0.5 O2 + Plastoquinol => H2O + Plastoquinone | periplasm | - | - | -
NDH1_1p: NAD(P)H dehydrogenase (plastoquinone-8 & 3 protons) (periplasm) | 4 H+ [cytosol] + NADPH [cytosol] + Plastoquinone [periplasm] => NADP+ [cytosol] + 3 H+ [periplasm] + Plastoquinol [periplasm] | several | - | (NZ_CP069563_1_2044 and NZ_CP069563_1_2049 and NZ_CP069563_1_2050 and NZ_CP069563_1_2053) or (NZ_CP069563_1_2044 and NZ_CP069563_1_2045 and NZ_CP069563_1_2049 and NZ_CP069563_1_2050 and NZ_CP069563_1_2053) or (NZ_CP069563_1_2044 and NZ_CP069563_1_2049 and NZ_CP069563_1_2050 and NZ_CP069563_1_2052 and NZ_CP069563_1_2053) or (NZ_CP069563_1_2044 and NZ_CP069563_1_2045 and NZ_CP069563_1_2049 and NZ_CP069563_1_2050 and NZ_CP069563_1_2052 and NZ_CP069563_1_2053) | -
NDH1_2p: NAD(P)H dehydrogenase (plastoquinone-8 & 3 protons) (periplasm) | 4 H+ [cytosol] + NADH [cytosol] + Plastoquinone [periplasm] => NAD+ [cytosol] + 3 H+ [periplasm] + Plastoquinol [periplasm] | several | - | (NZ_CP069563_1_2044 and NZ_CP069563_1_2049 and NZ_CP069563_1_2050 and NZ_CP069563_1_2053) or (NZ_CP069563_1_2044 and NZ_CP069563_1_2045 and NZ_CP069563_1_2049 and NZ_CP069563_1_2050 and NZ_CP069563_1_2053) or (NZ_CP069563_1_2044 and NZ_CP069563_1_2049 and NZ_CP069563_1_2050 and NZ_CP069563_1_2052 and NZ_CP069563_1_2053) or (NZ_CP069563_1_2044 and NZ_CP069563_1_2045 and NZ_CP069563_1_2049 and NZ_CP069563_1_2050 and NZ_CP069563_1_2052 and NZ_CP069563_1_2053) | -
NADH18pp: NADH dehydrogenase (demethylmenaquinone-8 & 3 protons) (periplasm) | 2-Demethylmenaquinone 8 [cytosol] + 4 H+ [cytosol] + NADH [cytosol] => 2-Demethylmenaquinol 8 [cytosol] + NAD+ [cytosol] + 3 H+ [periplasm] | several | 1.6.5.3 | NZ_CP069563_1_2045 or (NZ_CP069563_1_2045 and NZ_CP069563_1_2047) | -
TMAOR2e: Trimethylamine N-oxide reductase (demethylmenaquinol 8) | 2-Demethylmenaquinol 8 [cytosol] + H+ [extracellular space] + Trimethylamine N-oxide [extracellular space] => 2-Demethylmenaquinone 8 [cytosol] + H2O [extracellular space] + Trimethylamine [extracellular space] | several | - | NZ_CP069563_1_2438 | -
NADH8: NADH dehydrogenase (demethylmenaquinone-8 & 2.8 protons) | 2-Demethylmenaquinone 8 [cytosol] + 3.8 H+ [cytosol] + NADH [cytosol] => 2-Demethylmenaquinol 8 [cytosol] + NAD+ [cytosol] + 2.8 H+ [extracellular space] | several | 1.6.5.3 | (NZ_CP069563_1_1318 and NZ_CP069563_1_1452) or (NZ_CP069563_1_2045 and NZ_CP069563_1_2047) | -
TMAOR2pp: Trimethylamine N-oxide reductase (demethylmenaquinol 8) (periplasm) | 2-Demethylmenaquinol 8 [cytosol] + H+ [periplasm] + Trimethylamine N-oxide [periplasm] => 2-Demethylmenaquinone 8 [cytosol] + H2O [periplasm] + Trimethylamine [periplasm] | several | - | NZ_CP069563_1_2438 | -
NADH9: NADH dehydrogenase (demethylmenaquinone-8 & 0 protons) | 2-Demethylmenaquinone 8 + H+ + NADH => 2-Demethylmenaquinol 8 + NAD+ | cytosol | - | NZ_CP069563_1_1452 or NZ_CP069563_1_2047 or (NZ_CP069563_1_1318 and NZ_CP069563_1_1452) | -

Genes: NZ_CP069563_1_670, NZ_CP069563_1_671, NZ_CP069563_1_678, NZ_CP069563_1_675, NZ_CP069563_1_677, NZ_CP069563_1_3006, NZ_CP069563_1_1177, NZ_CP069563_1_1176, NZ_CP069563_1_3667, NZ_CP069563_1_3668, NZ_CP069563_1_1452, NZ_CP069563_1_2047, NZ_CP069563_1_1318, NZ_CP069563_1_2045, NZ_CP069563_1_2048, NZ_CP069563_1_2046, NZ_CP069563_1_2049, NZ_CP069563_1_2051, NZ_CP069563_1_2052, NZ_CP069563_1_2053, NZ_CP069563_1_2044, NZ_CP069563_1_2050, NZ_CP069563_1_3877, NZ_CP069563_1_2438, NZ_CP069563_1_153, NZ_CP069563_1_1712, NZ_CP069563_1_1892, NZ_CP069563_1_2193, NZ_CP069563_1_4085, NZ_CP069563_1_67, NZ_CP069563_1_113, NZ_CP069563_1_4084